One subsystem of Path2Models BMID000000140715, a genome-scale metabolic model of Mobiluncus curtisii (strain ATCC 43063 / DSM 2711 / V125): 20 reactions and 22 genes.
The model assigns no subsystems; reactions are grouped by the KEGG pathway of their KEGG reaction, so a group may be only a fragment of its pathway. Arrows are two-way because the pipeline did not curate directions.

- beta-D-fructofuranose 6-phosphate(2-) <-> alpha-D-glucose 6-phosphate(2-) in the intracellular. alpha-D-Glucose 6-phosphate ketol-isomerase (EC 5.3.1.9), encoded by pgi [HMPREF0573_10270] or MetaCyc_GH17_279_MONOMER.
- alpha-D-glucose 6-phosphate(2-) <-> alpha-D-glucose 1-phosphate(2-) in the intracellular. alpha-D-Glucose 1-phosphate 1,6-phosphomutase (EC 5.4.2.10, 5.4.2.2, 5.4.2.5, 5.4.2.6, 5.4.2.8), encoded by pgm [HMPREF0573_10620] or MetaCyc_GH17_645_MONOMER.
- H(+) + diphosphate(3-) + UDP-D-glucose(2-) <-> H(+) + UTP (3-) + alpha-D-glucose 1-phosphate(2-) in the intracellular. UTP:alpha-D-glucose-1-phosphate uridylyltransferase (EC 2.7.7.9), encoded by HMPREF0573_RS02390 [HMPREF0573_10482] or MetaCyc_GH17_502_MONOMER.
- H(+) + ATP + alpha-D-glucose 1-phosphate(2-) <-> diphosphate(3-) + ADP-D-glucose in the intracellular. ATP:alpha-D-glucose-1-phosphate adenylyltransferase (EC 2.7.7.27), encoded by glgC [HMPREF0573_11586] or MetaCyc_GH17_1635_MONOMER.
- linear maltodextrin + ADP <-> ADP-D-glucose + linear maltodextrin in the intracellular. ADP-glucose:1,4-alpha-D-glucan 4-alpha-D-glucosyltransferase (EC 2.4.1.21), encoded by glgA [HMPREF0573_11587].
- linear maltodextrin <-> starch in the intracellular. 1,4-alpha-D-Glucan:1,4-alpha-D-glucan 6-alpha-D-(1,4-alpha-D-glucano)-transferase (EC 2.4.1.18), encoded by glgB [HMPREF0573_11119].
- starch <-> starch + H2O in the intracellular. 1,4-alpha-D-Glucan glucanohydrolase (EC 3.2.1.1), encoded by HMPREF0573_RS01300 [HMPREF0573_10268].
- linear maltodextrin + alpha-D-glucose 1-phosphate(2-) <-> starch + phosphate in the intracellular. 1,4-alpha-D-Glucan:orthophosphate alpha-D-glucosyltransferase (EC 2.4.1.1), encoded by glgP [HMPREF0573_11112].
- alpha,alpha-trehalose <-> starch in the intracellular. R09995, encoded by HMPREF0573_RS05600 [HMPREF0573_11141] or glgX [HMPREF0573_11766].
- maltose <-> D-glucopyranose + linear maltodextrin in the intracellular. 1,4-alpha-D-Glucan:1,4-alpha-D-glucan 4-alpha-D-glycosyltransferase (EC 2.4.1.25), encoded by malQ [HMPREF0573_10190].
- linear maltodextrin + phosphate <-> alpha-maltose 1-phosphate + linear maltodextrin in the intracellular. alpha-maltose 1-phosphate:(1->4)-alpha-D-glucan 4-alpha-D-maltosyltransferase (EC 2.4.99.16), encoded by HMPREF0573_RS05490 [HMPREF0573_11118].
- H2O + isomaltose <-> D-glucopyranose + alpha-D-glucose in the intracellular. Isomaltose 6-alpha-D-glucanohydrolase (EC 3.2.1.10, 3.2.1.21), encoded by MetaCyc_GH17_277_MONOMER.
- H(+) + alpha-D-glucose 6-phosphate(2-) + ADP <-> ATP + alpha-D-glucose in the intracellular. ATP:alpha-D-glucose 6-phosphotransferase (EC 2.7.1.1, 2.7.1.2), encoded by HMPREF0573_RS04755 [HMPREF0573_10965] or ppgK [HMPREF0573_10038].
- maltose + H2O <-> 2 alpha-D-glucose in the intracellular. maltose glucohydrolase (EC 3.2.1.20), encoded by malQ [HMPREF0573_10190].
- H2O + alpha-D-glucose 6-phosphate(2-) <-> phosphate + alpha-D-glucose in the intracellular. alpha-D-Glucose 6-phosphate phosphohydrolase (EC 3.1.3.9), encoded by ppgK [HMPREF0573_10038] or HMPREF0573_RS04755 [HMPREF0573_10965].
- H(+) + diphosphate(3-) + CDP-D-glucose(2-) <-> H(+) + CTP(3-) + alpha-D-glucose 1-phosphate(2-) in the intracellular. CTP:alpha-D-glucose-1-phosphate cytidylyltransferase (EC 2.7.7.33), no gene assigned.
- H(+) + ADP + beta-D-fructofuranose 6-phosphate(2-) <-> beta-D-fructofuranose + ATP in the intracellular. ATP:D-fructose 6-phosphotransferase (EC 2.7.1.1, 2.7.1.4), encoded by HMPREF0573_RS07360 [HMPREF0573_11505].
- alpha,alpha-trehalose <-> maltose in the intracellular. Maltose alpha-D-glucosylmutase (EC 5.4.99.16, 5.4.99.6), encoded by HMPREF0573_RS01300 [HMPREF0573_10268].
- H2O + UDP-D-glucose(2-) + 2 NAD(+) <-> 3 H(+) + 2 NADH(2-) + UDP-alpha-D-glucuronate(3-) in the intracellular. UDP-glucose:NAD+ 6-oxidoreductase (EC 1.1.1.22), encoded by MetaCyc_GH17_1086_MONOMER or MetaCyc_GH17_1093_MONOMER.
- beta-D-glucose 1-phosphate(2-) <-> beta-D-glucose 6-phosphate(2-) in the intracellular. beta-D-Glucose 1-phosphate 1,6-phosphomutase (EC 5.4.2.6), no gene assigned.

Subsystem: Starch and sucrose metabolism